Glutamate metabolism in Cupriavidus metallidurans CH34
Subsystem of EMBL GEMs Cupriavidus metallidurans CH34, a genome-scale metabolic model of Cupriavidus metallidurans CH34. It holds 6 reactions and 10 genes.
The model file names no subsystems; reactions are grouped by the subsystem or pathway that their identifiers have in BiGG, VMH, KEGG or MetaCyc, so a group may be only a fragment of its pathway.

reaction | equation | compartment | EC | gene rule | PMID
GLNS: Glutamine synthetase | ATP + L-Glutamate + Ammonium -> ADP + L-Glutamine + H+ + Phosphate | cytosol | 6.3.1.2 | WP_011516773.1 | -
GLUN: Glutaminase | L-Glutamine + H2O -> L-Glutamate + Ammonium | cytosol | 6.3.5.5 | WP_011516318.1 or WP_011516700.1 or WP_011518277.1 | -
GLUDC: Glutamate Decarboxylase | L-Glutamate + H+ -> 4-Aminobutanoate + CO2 | cytosol | 4.1.1.15 | WP_011516498.1 | -
GLUDxi: Glutamate dehydrogenase  NAD | L-Glutamate + H2O + NAD+ -> 2-Oxoglutarate + H+ + NADH + Ammonium | cytosol | 1.4.1.4 | WP_011515276.1 or WP_011515961.1 or WP_029310105.1 | -
GLUDy: Glutamate dehydrogenase (NADP) | L-Glutamate + H2O + NADP+ <-> 2-Oxoglutarate + H+ + NADPH + Ammonium | cytosol | 1.4.1.4 | WP_011515276.1 or WP_029310105.1 | -
GLUSy: Glutamate synthase (NADPH) | 2-Oxoglutarate + L-Glutamine + H+ + NADPH -> 2 L-Glutamate + NADP+ | cytosol | 1.4.1.13 | WP_011517734.1 and WP_029308626.1 | -

Genes: WP_011516773.1, WP_011516498.1, WP_011515276.1, WP_011515961.1, WP_029310105.1, WP_011516318.1, WP_011516700.1, WP_011518277.1, WP_011517734.1, WP_029308626.1